Cardiolipin Biosynthesis CL(i-14:0/17:0/17:0/23:0) (SMP0317441)

Organism: Mus musculus
Category: Metabolite Pathway / Metabolic

Summary
Cardiolipin (CL) is an important component of the inner mitochondrial membrane where it constitutes about 20% of the total lipid composition. It is essential for the optimal function of numerous enzymes that are involved in mitochondrial energy metabolism (Wikipedia). Cardiolipin biosynthesis occurs mainly in the mitochondria, but there also exists an alternative synthesis route for CDP-diacylglycerol that takes place in the endoplasmic reticulum. This second route may supplement this pathway. All membrane-localized enzymes are coloured dark green in the image. First, dihydroxyacetone phosphate (or glycerone phosphate) from glycolysis is used by the cytosolic enzyme glycerol-3-phosphate dehydrogenase [NAD(+)] to synthesize sn-glycerol 3-phosphate. Second, the mitochondrial outer membrane enzyme glycerol-3-phosphate acyltransferase esterifies an acyl-group to the sn-1 position of sn-glycerol 3-phosphate to form 1-acyl-sn-glycerol 3-phosphate (lysophosphatidic acid or LPA). Third, the enzyme 1-acyl-sn-glycerol-3-phosphate acyltransferase converts LPA into phosphatidic acid (PA or 1,2-diacyl-sn-glycerol 3-phosphate) by esterifying an acyl-group to the sn-2 position of the glycerol backbone. PA is then transferred to the inner mitochondrial membrane to continue cardiolipin synthesis. Fourth, magnesium-dependent phosphatidate cytidylyltransferase catalyzes the conversion of PA into CDP-diacylglycerol. Fifth, CDP-diacylglycerol--glycerol-3-phosphate 3-phosphatidyltransferase synthesizes phosphatidylglycerophosphate (PGP). Sixth, phosphatidylglycerophosphatase and protein-tyrosine phosphatase dephosphorylates PGP to form phosphatidylglycerol (PG). Last, cardiolipin synthase catalyzes the synthesis of cardiolipin by transferring a phosphatidyl group from a second CDP-diacylglycerol to PG. It requires a divalent metal cation cofactor.

References
PMID 3027100, PMID 3755721, PMID 3015943, PMID 1721057, PMID 16682971, PMID 16141072